Geraniol degradation in Liquorilactobacillus ghanensis DSM 18630
Subsystem of Lactobacillus ghanensis DSM 18630 (Tjmoutinho/Lactobacillus), a genome-scale metabolic model of Liquorilactobacillus ghanensis DSM 18630. It holds 4 reactions and 2 genes.
The model file names no subsystems; reactions are grouped by the subsystem or pathway that their identifiers have in BiGG, VMH, KEGG or MetaCyc, so a group may be only a fragment of its pathway.

1. rxn07875, EC 1.2.1.-, 1.2.1.86
   H2O + NAD + Geranial ⇌ NADH + 2 H+ + Geranic acid  (cytosol)
   Genes: 1423750_._3_._peg_._2314

2. rxn07876, EC 1.2.1.-
   H2O + NAD + (R)-(+)-Citronellal ⇌ NADH + 2 H+ + Citronellate  (cytosol)
   Genes: 1423750_._3_._peg_._2314

3. rxn07885, EC 1.2.1.-
   H2O + NAD + (S)-(-)-Citronellal ⇌ NADH + 2 H+ + Citronellate  (cytosol)
   Genes: 1423750_._3_._peg_._2314

4. 3-hydroxy-5-methylhex-4-enoyl-CoA:NAD+ oxidoreductase, EC 1.1.1.35
   NAD + 3-Hydroxy-5-methylhex-4-enoyl-CoA ⇌ NADH + H+ + 5-Methyl-3-oxo-4-hexenoyl-CoA  (cytosol)
   Genes: 1423750_._3_._peg_._1048

Genes: 1423750_._3_._peg_._2314, 1423750_._3_._peg_._1048